# De Novo Triacylglycerol Biosynthesis TG(22:0/18:3(6Z,9Z,12Z)/18:3(9Z,12Z,15Z)) (SMP0019846, PW020721)

Organism: Homo sapiens
Category: Metabolite Pathway / Metabolic

## Description
A triglyceride (TG, triacylglycerol, TAG, or triacylglyceride) is an ester derived from glycerol and three fatty acids. Triglycerides are the main constituents of body fat in humans and other animals, as well as vegetable fat. They are also present in the blood to enable the bidirectional transference of adipose fat and blood glucose from the liver, and are a major component of human skin oils. (Wikipedia) De novo biosynthesis of triglycerides is also known as the phosphatidic acid pathway, and it is mainly associated with the liver and adipose tissue. All membrane-localized enzymes are coloured dark green in the image. First, dihydroxyacetone phosphate (or glycerone phosphate) from glycolysis is used by the cytosolic enzyme glycerol-3-phosphate dehydrogenase [NAD(+)] to synthesize sn-glycerol 3-phosphate. Second, the mitochondrial outer membrane enzyme glycerol-3-phosphate acyltransferase esterifies an acyl-group to the sn-1 position of sn-glycerol 3-phosphate to form 1-acyl-sn-glycerol 3-phosphate (lysophosphatidic acid or LPA). The next three steps are localized to the endoplasmic reticulum membrane. The enzyme 1-acyl-sn-glycerol-3-phosphate acyltransferase converts LPA into phosphatidic acid (1,2-diacyl-sn-glycerol 3-phosphate) by esterifying an acyl-group to the sn-2 position of the glycerol backbone. Next, magnesium-dependent phosphatidate phosphatase catalyzes the conversion of phosphatidic acid into diacylglycerol. Last, the enzyme diacylglycerol O-acyltransferase synthesizes triacylglycerol from diacylglycerol and a fatty acyl-CoA.

## Steps
1. NADH + Dihydroxyacetone phosphate + Hydrogen Ion => NAD + Glycerol 3-phosphate; enzyme: Glycerol-3-phosphate dehydrogenase [NAD(+)], cytoplasmic (GPD1)
2. Docosanoyl-CoA + Glycerol 3-phosphate => Coenzyme A + LPA(22:0/0:0); enzyme: Glycerol-3-phosphate acyltransferase 1, mitochondrial (GPAM)
3. gamma-Linolenoyl-CoA + LPA(22:0/0:0) => Coenzyme A + PA(22:0/18:3(6Z,9Z,12Z)); enzyme: 1-acyl-sn-glycerol-3-phosphate acyltransferase alpha (AGPAT1)
4. PA(22:0/18:3(6Z,9Z,12Z)) + Water => DG(22:0/18:3(6Z,9Z,12Z)/0:0) + Phosphate; enzyme: Phosphatidate phosphatase LPIN1 (LPIN1)
5. alpha-Linolenoyl-CoA + DG(22:0/18:3(6Z,9Z,12Z)/0:0) => Coenzyme A + TG(22:0/18:3(6Z,9Z,12Z)/18:3(9Z,12Z,15Z)); enzyme: Diacylglycerol O-acyltransferase 1 (DGAT1)

## Linked pathways
Glycolysis via Dihydroxyacetone phosphate

## Proteins
Glycerol-3-phosphate acyltransferase 1, mitochondrial (GPAM, Q9HCL2); Glycerol-3-phosphate dehydrogenase [NAD(+)], cytoplasmic (GPD1, P21695); 1-acyl-sn-glycerol-3-phosphate acyltransferase alpha (AGPAT1, Q99943); Diacylglycerol O-acyltransferase 1 (DGAT1, O75907); Phosphatidate phosphatase LPIN1 (LPIN1, Q14693)

## Metabolites
Coenzyme A; DG(22:0/18:3(6Z,9Z,12Z)/0:0); Dihydroxyacetone phosphate; Docosanoyl-CoA; Glycerol 3-phosphate; Hydrogen Ion; LPA(22:0/0:0); NAD; NADH; PA(22:0/18:3(6Z,9Z,12Z)); Phosphate; TG(22:0/18:3(6Z,9Z,12Z)/18:3(9Z,12Z,15Z)); Water; alpha-Linolenoyl-CoA; gamma-Linolenoyl-CoA

## References
PMID 18238778, PMID 21873652, PMID 16214399, PMID 8944226, PMID 24549054, PMID 7772607, PMID 14702039, PMID 17974005